Ascorbate and aldarate metabolism in an organism or community that the file does not name
Subsystem of 1496.3072.PATRIC.KEGGprot.bhi (csbl/cdifficile_diet_interactions), a genome-scale metabolic model of an organism or community that the file does not name. It holds 5 reactions and 14 genes.
The model file names no subsystems; reactions are grouped by the subsystem or pathway that their identifiers have in BiGG, VMH, KEGG or MetaCyc, so a group may be only a fragment of its pathway.
The model names genes by KEGG entries, such as cdf:CD630_25550. These are probably homologs, not this organism's own genes.

1. rxn07486 (rxn07486_c), EC 2.7.1.69
   L-Ascorbate + Protein N-pros-phosphohistidine ⇌ L-Ascorbate 6-phosphate + Protein histidine  (cytosol)
   Genes: cdf:CD630_25550 or cdc:CD196_2392 or pih:UB51_09680 or crn:CAR_c15250 or cdf:CD630_36300 or cdf:CD630_36290 or bcir:C2I06_15950 or stb:SGPB_1907 or sga:GALLO_2114 or dpm:FNV33_02195

2. D-Glucuronolactone:NAD+ oxidoreductase (rxn02122_c), EC 1.2.1.3
   Glucurone + 2 H2O + NAD ⇌ D-Glucarate + NADH + 3 H+  (cytosol)
   Genes: cdc:CD196_2070

3. L-Galactose:Nad+ 1-Oxidoreductase (rxn07490_c), EC 1.1.1.122, 1.1.1.316
   L-Galactose + NAD ⇌ L-Galactono-1,4-lactone + NADH + H+  (cytosol)
   Genes: pbk:Back11_08380 or rxy:Rxyl_3006

4. 5-Dehydro-4-deoxy-D-glucarate tartronate-semialdehyde-lyase (rxn01990_c), EC 4.1.2.20
   5-Dehydro-4-deoxy-D-glucarate ⇌ Tartronate semialdehyde + Pyruvate  (cytosol)
   Genes: cdc:CD196_1881

5. rxn02346 (rxn02346_c), EC 4.1.2.20
   Pyruvate + Tartronate semialdehyde ⇌ 2-Dehydro-3-deoxy-D-glucarate  (cytosol)
   Genes: cdc:CD196_1881